Geraniol degradation in Lactobacillus delbrueckii subsp. bulgaricus
Subsystem of Lactobacillus delbrueckii subsp. bulgaricus strain DSM 20080 (Tjmoutinho/Lactobacillus), a genome-scale metabolic model of Lactobacillus delbrueckii subsp. bulgaricus. It holds 3 reactions and 1 gene.
The model file names no subsystems; reactions are grouped by the subsystem or pathway that their identifiers have in BiGG, VMH, KEGG or MetaCyc, so a group may be only a fragment of its pathway.

- H2O + NAD + Geranial <=> NADH + 2 H+ + Geranic acid in the cytosol. rxn07875 (EC 1.2.1.-, 1.2.1.86), encoded by 1585_._24_._peg_._1287.
- H2O + NAD + (R)-(+)-Citronellal <=> NADH + 2 H+ + Citronellate in the cytosol. rxn07876 (EC 1.2.1.-), encoded by 1585_._24_._peg_._1287.
- H2O + NAD + (S)-(-)-Citronellal <=> NADH + 2 H+ + Citronellate in the cytosol. rxn07885 (EC 1.2.1.-), encoded by 1585_._24_._peg_._1287.